m9-EX_fru_e10.0Context_Model (extrevaro/e-merlin): genome-scale metabolic model of Escherichia coli str. K-12 substr. MG1655
File m9-EX_fru_e10.0Context_Model.xml in the GitHub repository extrevaro/e-merlin.

The model has 1237 reactions, 1805 metabolites and 858 genes. Metabolites by compartment: cytosol 1039, periplasm 442, extracellular space 324.
The model file names no subsystems; reactions are grouped by the subsystem or pathway that their identifiers have in BiGG, VMH, KEGG or MetaCyc, so a group may be only a fragment of its pathway.

Subsystems (reactions, genes):
- Transport, Outer Membrane Porin: 270, 7
- Cofactor and Prosthetic Group Biosynthesis: 154, 140
- Transport, Inner Membrane: 127, 141
- Alternate Carbon Metabolism: 86, 89
- Glycerophospholipid metabolism: 72, 14
- Nucleotide Salvage Pathway: 66, 37
- Cell Envelope Biosynthesis: 56, 33
- Membrane Lipid Metabolism: 39, 13
- Lipopolysaccharide Biosynthesis / Recycling: 38, 39
- Inorganic Ion Transport and Metabolism: 32, 34
- Exchange and demand reactions: 24, 0
- Arginine and proline metabolism: 23, 29
- Oxidative Phosphorylation: 23, 66
- Purine and Pyrimidine Biosynthesis: 22, 20
- Tyrosine, Tryptophan, and Phenylalanine Metabolism: 20, 24
- Transport, Outer Membrane: 17, 13
- Murein Recycling: 15, 18
- Valine, leucine, and isoleucine metabolism: 15, 15
- Threonine and Lysine Metabolism: 14, 16
- Glycolysis / Gluconeogenesis: 14, 22
- Murein Biosynthesis: 11, 10
- Methionine Metabolism: 10, 12
- Cysteine Metabolism: 10, 19
- Histidine metabolism: 10, 9
- Pentose phosphate pathway: 9, 12
- Pyruvate metabolism: 8, 19
- Citric Acid Cycle: 8, 10
- Alanine and Aspartate Metabolism: 6, 8
- Anaplerotic Reactions: 6, 8
- Folate Metabolism: 5, 3
- Intracellular demand: 4, 0
- Nitrogen metabolism: 4, 9
- Glycine and Serine Metabolism: 4, 7
- Biomass and maintenance functions: 3, 2
- Methylglyoxal Metabolism: 2, 5
- Glutamate metabolism: 2, 3
- Glyoxylate Metabolism: 2, 2
- Benzoate degradation: 1, 1
- Sulfite metabolism: 1, 1
- Iron uptake and metabolism: 1, 3
- Butanoate metabolism: 1, 2
- ROS Detoxification: 1, 2
- tRNA charging: 1, 1

Biomass reaction E. coli biomass objective function (iJO1366) - WT - with 53.95 GAM estimate: 0.000223 10-Formyltetrahydrofolate [cytosol] + 0.000223 2-Demethylmenaquinol 8 [cytosol] + 2.5e-05 [2Fe-2S] iron-sulfur cluster [cytosol] + 0.000248 [4Fe-4S] iron-sulfur cluster [cytosol] + 0.000223 5-Methyltetrahydrofolate [cytosol] + 0.000279 Acetyl-CoA [cytosol] + 0.000223 Adenosylcobalamin [cytosol] + 0.499149 L-Alanine [cytosol] + 0.000223 S-Adenosyl-L-methionine [cytosol] + 0.28742 L-Arginine [cytosol] + 0.234232 L-Asparagine [cytosol] + 0.234232 L-Aspartate [cytosol] + 54.12 ATP C10H12N5O13P3 [cytosol] + 0.000116 Bis-molybdopterin guanine dinucleotide [cytosol] + 2e-06 Biotin [cytosol] + 0.004952 Calcium [cytosol] + 0.000223 Chorismate [cytosol] + 0.004952 Chloride [cytosol] + 0.002944 Cardiolipin (tetrahexadecanoyl, n-C16:0) [periplasm] + 0.00229 Cardiolipin (tetrahexadec-9-enoyl, n-C16:1) [periplasm] + 0.00118 Cardiolipin (tetraoctadec-11-enoyl, n-C18:1) [periplasm] + 0.000168 Coenzyme A [cytosol] + 2.4e-05 Co2+ [cytosol] + 0.008151 Core oligosaccharide lipid A [extracellular space] + 0.129799 CTP C9H12N3O14P3 [cytosol] + 0.000674 Copper [cytosol] + 0.088988 L-Cysteine [cytosol] + 0.024805 DATP C10H12N5O12P3 [cytosol] + 0.025612 DCTP C9H12N3O13P3 [cytosol] + 0.025612 DGTP C10H12N5O13P3 [cytosol] + 0.024805 DTTP C10H13N2O14P3 [cytosol] + 0.000223 Enterochelin [cytosol] + 0.000223 Flavin adenine dinucleotide oxidized [cytosol] + 0.006388 Fe2+ [cytosol] + 0.007428 Iron (Fe3+) [cytosol] + 0.255712 L-Glutamine [cytosol] + 0.255712 L-Glutamate [cytosol] + 0.595297 Glycine [cytosol] + 0.154187 Glycogen C6H10O5 [cytosol] + 0.000223 Reduced glutathione [cytosol] + 0.209121 GTP C10H12N5O14P3 [cytosol] + 48.7529 H2O [cytosol] + 0.000223 Heme O C49H56FeN4O5 [cytosol] + 0.092056 L-Histidine [cytosol] + 0.282306 L-Isoleucine [cytosol] + 0.18569 Potassium [cytosol] + 0.437778 L-Leucine [cytosol] + 3e-06 Lipoate (protein bound) [cytosol] + 0.333448 L-Lysine [cytosol] + 3.1e-05 Malonyl CoA C24H33N7O19P3S [cytosol] + 0.149336 L-Methionine [cytosol] + 0.008253 Magnesium [cytosol] + 0.000223 5,10-Methylenetetrahydrofolate [cytosol] + 0.000658 Manganese [cytosol] + 7e-06 Molybdate [cytosol] + 7e-06 Molybdopterin cytosine dinucleotide [cytosol] + 7e-06 Molybdopterin guanine dinucleotide [cytosol] + 0.000223 Menaquinol 8 [cytosol] + 0.001345 Two linked disacharide tripeptide murein units (uncrosslinked, middle of chain) [periplasm] + 0.000605 Two disacharide linked murein units, tripeptide crosslinked tetrapeptide (A2pm->D-ala) (middle of chain) [periplasm] + 0.005381 Two linked disacharide tetrapeptide murein units (uncrosslinked, middle of chain) [periplasm] + 0.005448 Two disacharide linked murein units, tetrapeptide corsslinked tetrapeptide (A2pm->D-ala) (middle of chain) [periplasm] + 0.000673 Three disacharide linked murein units (tetrapeptide crosslinked tetrapeptide (A2pm->D-ala) & tetrapeptide corsslinked tetrapeptide (A2pm->D-ala)) (middle of chain) [periplasm] + 0.001787 Nicotinamide adenine dinucleotide [cytosol] + 4.5e-05 Nicotinamide adenine dinucleotide - reduced [cytosol] + 0.000112 Nicotinamide adenine dinucleotide phosphate [cytosol] + 0.000335 Nicotinamide adenine dinucleotide phosphate - reduced [cytosol] + 0.012379 Ammonium [cytosol] + 0.000307 Nickel [cytosol] + 0.012366 Phosphatidylethanolamine (dihexadecanoyl, n-C16:0) [cytosol] + 0.031798 Phosphatidylethanolamine (dihexadecanoyl, n-C16:0) [periplasm] + 0.009618 Phosphatidylethanolamine (dihexadec-9enoyl, n-C16:1) [cytosol] + 0.024732 Phosphatidylethanolamine (dihexadec-9enoyl, n-C16:1) [periplasm] + 0.004957 Phosphatidylethanolamine (dioctadec-11-enoyl, n-C18:1) [cytosol] + 0.012747 Phosphatidylethanolamine (dioctadec-11-enoyl, n-C18:1) [periplasm] + 0.005707 Phosphatidylglycerol (dihexadecanoyl, n-C16:0) [cytosol] + 0.004892 Phosphatidylglycerol (dihexadecanoyl, n-C16:0) [periplasm] + 0.004439 Phosphatidylglycerol (dihexadec-9-enoyl, n-C16:1) [cytosol] + 0.003805 Phosphatidylglycerol (dihexadec-9-enoyl, n-C16:1) [periplasm] + 0.002288 Phosphatidylglycerol (dioctadec-11-enoyl, n-C18:1) [cytosol] + 0.001961 Phosphatidylglycerol (dioctadec-11-enoyl, n-C18:1) [periplasm] + 0.180021 L-Phenylalanine [cytosol] + 0.000223 Protoheme C34H30FeN4O4 [cytosol] + 0.214798 L-Proline [cytosol] + 0.03327 Putrescine [cytosol] + 0.000223 Pyridoxal 5'-phosphate [cytosol] + 0.000223 Ubiquinol-8 [cytosol] + 0.000223 Riboflavin C17H20N4O6 [cytosol] + 0.209684 L-Serine [cytosol] + 0.000223 Siroheme C42H36FeN4O16 [cytosol] + 0.004126 Sulfate [cytosol] + 0.006744 Spermidine [cytosol] + 9.8e-05 Succinyl-CoA [cytosol] + 0.000223 5,6,7,8-Tetrahydrofolate [cytosol] + 0.000223 Thiamine diphosphate [cytosol] + 0.246506 L-Threonine [cytosol] + 0.055234 L-Tryptophan [cytosol] + 0.133993 L-Tyrosine [cytosol] + 5.5e-05 Undecaprenyl diphosphate [cytosol] + 0.140101 UTP C9H11N2O15P3 [cytosol] + 0.411184 L-Valine [cytosol] + 0.000324 Zinc [cytosol] => 53.95 ADP C10H12N5O10P2 [cytosol] + 53.95 H+ [cytosol] + 53.9459 Phosphate [cytosol] + 0.749831 Diphosphate [cytosol]